Glutathione metabolism in Helicobacter pylori NQ4216
Subsystem of AGORA2 Helicobacter pylori NQ4216, a genome-scale metabolic model of Helicobacter pylori NQ4216, version 2.01. It holds 8 reactions and 5 genes.
Reactions are grouped by the subsystem they have in other AGORA2 strains.

1. (5-Glutamyl)-peptide:amino-acid 5-glutamyltransferase (5GLUP5T1), EC 2.3.2.2
   L-3-Cyanoalanine + L-glutamate + H+ ⇌ gamma-Glutamyl-beta-cyanoalanine + H2O  (cytoplasm)
   Genes: AYS48_RS06435

2. (5-Glutamyl)-peptide:amino-acid 5-glutamyltransferase (5GLUP5T2), EC 2.3.2.2
   L-3-Cyanoalanine + L-glutamate + 2 H+ → gamma-Glutamyl-3-aminopropiononitrile + CO2 + H2O  (cytoplasm)
   Genes: AYS48_RS06435

3. Alanyl Aminopeptidase (Cys-Gly) (AMPTASECG), EC 3.4.11.1, 3.4.11.2, 3.4.11.23, 3.4.13.-, 3.4.13.18
   L-cysteinylglycine + H2O → L-cysteine + Glycine  (cytoplasm)
   Genes: AYS48_RS07370 or AYS48_RS04335

4. Gamma-Glutamylcysteine Synthetase (GLUCYS), EC 6.3.2.2
   ATP + L-cysteine + L-glutamate → ADP + gamma-L-Glutamyl-L-cysteine + H+ + phosphate  (cytoplasm)

5. Glutathione Synthetase (GTHS), EC 6.3.2.3
   ATP + gamma-L-Glutamyl-L-cysteine + Glycine → ADP + Reduced glutathione + H+ + phosphate  (cytoplasm)

6. Glutathione:poly(4-glutamyl-cysteinyl)glycine 4-glutamylcysteinyltransferase (PGCGGCT)
   (gamma-Glutamylcysteine)n-glycine + Reduced glutathione ⇌ [Glu(-Cys)]n+1-Gly + Glycine  (cytoplasm)
   Genes: WP_001254547.1

7. Gamma-glutamyltransferase (GGTA), EC 2.3.2.2
   L-cysteinylglycine + L-glutamate → Reduced glutathione + H2O  (cytoplasm)
   Genes: AYS48_RS06435

8. trypanothione:hydroperoxide oxidoreductase (TPTHOR)
   N1,N8-Bis(glutathionyl)spermidine + Hydroperoxide ⇌ H2O + ROH + Trypanothione disulfide  (cytoplasm)
   Genes: WP_000412952.1

Genes: AYS48_RS06435, AYS48_RS07370, AYS48_RS04335, WP_001254547.1, WP_000412952.1